AGORA2 Citrobacter sp KTE32: Fructose and mannose metabolism
Organism: Citrobacter sp KTE32
18 reactions and 19 genes.

1. D-Fructose 1-Phosphate D-Glyceraldehyde-3-Phosphate-Lyase, EC 4.1.2.13
   D-Fructose 1-phosphate <=> Dihydroxyacetone phosphate + D-Glyceraldehyde  (cytosol)
   Genes: WEU_RS05330

2. L-fuculose 1-phosphate aldolase, EC 4.1.2.17
   L-Fuculose 1-phosphate <=> Dihydroxyacetone phosphate + (S)-lactaldehyde  (cytosol)
   Genes: WEU_RS05950

3. Rhamnulose-1-phosphate aldolase, EC 4.1.2.19
   L-Rhamnulose 1-phosphate <=> Dihydroxyacetone phosphate + (S)-lactaldehyde  (cytosol)
   Genes: WEU_RS00715

4. L-fucose isomerase, EC 5.3.1.25
   L-fucose <=> L-fuculose  (cytosol)
   Genes: WEU_RS05920

5. L-fuculokinase, EC 2.7.1.51
   ATP + L-fuculose => ADP + L-Fuculose 1-phosphate + H+  (cytosol)
   Genes: WEU_RS05915

6. Hexokinase (D-Mannose:ATP), EC 2.7.1.1, 2.7.1.7
   ATP + D-Mannose => ADP + H+ + D-Mannose 6-phosphate  (cytosol)

7. Mannose-6-Phosphate Isomerase, EC 5.3.1.8
   D-Mannose 6-phosphate <=> D-Fructose 6-phosphate  (cytosol)
   Genes: (WEU_RS13580 or WEU_RS09750) or WEU_RS20480

8. mannitol-1-phosphate 5-dehydrogenase, EC 1.1.1.17
   D-Mannitol 1-phosphate + NAD+ <=> D-Fructose 6-phosphate + H+ + NADH  (cytosol)
   Genes: WEU_RS02595 or WEU_RS02215

9. sorbitol-6-phosphate dehydrogenase, EC 1.1.1.140
   NAD+ + D-Sorbitol 6-phosphate <=> D-Fructose 6-phosphate + H+ + NADH  (cytosol)
   Genes: WEU_RS06400

10. Phosphomannomutase, EC 5.4.2.8
   D-Mannose 1-phosphate <=> D-Mannose 6-phosphate  (cytosol)
   Genes: WEU_RS09755 or WEU_RS04525

11. Mannose-1-Phosphate Guanylyltransferase (GDP), EC 2.7.7.22
   GDP + H+ + D-Mannose 1-phosphate => GDP-alpha-D-mannose(2-) + phosphate  (cytosol)
   Genes: WEU_RS09750

12. GDP-D-Mannose Dehydratase, EC 4.2.1.47
   GDP-alpha-D-mannose(2-) => GDP-4-dehydro-6-deoxy-alpha-D-mannose(2-) + H2O  (cytosol)
   Genes: WEU_RS09730

13. GDP-L-Fucose Synthase, EC 1.1.1.271
   GDP-4-dehydro-6-deoxy-alpha-D-mannose(2-) + H+ + NADPH => GDP-L-fucose(2-) + NADP+  (cytosol)
   Genes: WEU_RS09735

14. Alpha-galactosidase (EC 3.2.1.22)
   H2O + mannotriose (beta-1,4) <=> D-Galactose + Melibiose  (cytosol)
   Genes: WEU_RS22035

15. L-rhamnose isomerase, EC 5.3.1.14
   L-Rhamnose <=> L-Rhamnulose  (cytosol)
   Genes: WEU_RS00710

16. rhamnulokinase, EC 2.7.1.5
   ATP + L-Rhamnulose => ADP + H+ + L-Rhamnulose 1-phosphate  (cytosol)
   Genes: WEU_RS00705

17. xylose isomerase, EC 5.3.1.5
   D-glucose <=> D-Fructose  (cytosol)
   Genes: WEU_RS02320

18. Hexokinase (D-Fructose:ATP), EC 2.7.1.1, 2.7.1.4
   ATP + D-Fructose => ADP + D-Fructose 6-phosphate + H+  (cytosol)

Genes: WEU_RS05330, WEU_RS05920, WEU_RS05915, WEU_RS05950, WEU_RS09735, WEU_RS09730, WEU_RS02595, WEU_RS02215, WEU_RS09750, WEU_RS13580, WEU_RS20480, WEU_RS22035, WEU_RS09755, WEU_RS04525, WEU_RS00710, WEU_RS00705, WEU_RS00715, WEU_RS06400, WEU_RS02320